Exchange and demand reactions in Limosilactobacillus reuteri
Subsystem of Lactobacillus reuteri strain 609i (Tjmoutinho/Lactobacillus), a genome-scale metabolic model of Limosilactobacillus reuteri. It holds 84 reactions.

Boundary reactions, extracellular, both ways: Urea; H+; L-methionine R-oxide; Pb; Glycine; Salicin; Cd2+; GLUM; D-Fructose; H2O; L-Glutamate; Na+; Cu2+; Glycerol-3-phosphate; L-Arabinose; D-Mannitol; GLCN; NH3; L-Arginine; Ornithine; Fe2+; Maltose; Nicotinamide ribonucleotide; Glycerol; Phosphate; L-Methionine; Zn2+; D-Glucose; Sucrose; Dulcose; D-Serine; GABA; L-Serine; Xylose; D-Methionine; N-Acetyl-D-glucosamine; Ursin; XAN; Riboflavin; Sorbitol; D-Alanine; Galactose; Mg; L-Malate; D-Mannose; L-Lysine; fe3; Mn2+; Co2+; L-Methionine S-oxide; Cl-; 2-Oxoglutarate; Hg2+; TRHL; HYXN; BIOT; O2; Uracil; L-Glutamine; K+; Thiamin; CELB; CO2; S-Ribosylhomocysteine; L-Isoleucine; 4-Hydroxybenzoate; Spermidine; Chorismate; Sulfate; L-Phenylalanine; Ala-Leu; L-Leucine; ocdca; Ca2+; Dephospho-CoA; L-Histidine; Heme; Guanosine; L-Tryptophan; CoA; L-Valine; L-Tyrosine; Folate.

Boundary reactions, cytosol, both ways: Biomass.